Reactions with no subsystem in Staphylococcus aureus subsp aureus CIGC341D
Subsystem of AGORA2 Staphylococcus aureus subsp aureus CIGC341D, a genome-scale metabolic model of Staphylococcus aureus subsp aureus CIGC341D, version 2.01. It holds 13 reactions and 19 genes.

- ADP [cytosol] + 4 H+ [extracellular space] + phosphate [cytosol] -> ATP [cytosol] + H2O [cytosol] + 3 H+ [cytosol]. ATP synthase (four protons for one ATP) (EC 3.6.3.14), encoded by DH45_RS18985 and DH45_RS18990 and unknown genes and DH45_RS19005 and unknown genes and DH45_RS18995 and DH45_RS19000.
- 2 H+ [cytosol] + 0.5 O2 [cytosol] + Ubiquinol-8 [cytosol] -> H2O [cytosol] + 2 H+ [extracellular space] + Ubiquinone-8 [cytosol]. cytochrome oxidase bd (ubiquinol-8: 2 protons) (EC 1.10.3.14), encoded by 931456.3.1624.peg or 931456.3.1625.peg.
- Hydrogen [cytosol] + 2 H+ [cytosol] + Ubiquinone-8 [cytosol] -> 2 H+ [extracellular space] + Ubiquinol-8 [cytosol]. hydrogenase (ubiquinone-8: 2 protons) (EC 1.12.99.6), encoded by unknown genes and DH45_RS12435 and unknown genes.
- H+ + NADH + Ubiquinone-8 -> NAD+ + Ubiquinol-8 in the cytosol. NADH dehydrogenase (ubiquinone-8 ) (EC 1.6.5.3), encoded by (DH45_RS11670 or DH45_RS11685) or DH45_RS09425.
- 2 H+ [cytosol] + Nitrate [cytosol] + Ubiquinol-8 [cytosol] -> H2O [cytosol] + 2 H+ [extracellular space] + Nitrite [cytosol] + Ubiquinone-8 [cytosol]. Nitrate reductase (Ubiquinol-8) (EC 1.7.99.4), encoded by 931456.3.270_3.peg or 931456.3.271_4.peg or 931456.3.272_2.peg or 931456.3.273_1.peg.
- 4 H+ [cytosol] + Menaquinol 8 [cytosol] + 0.5 O2 [cytosol] -> H2O [cytosol] + 4 H+ [extracellular space] + Menaquinone 8 [cytosol]. Cytochrome oxidase, proton pump (Menaquinol) (EC 1.10.3.12), encoded by 931456.3.1596_10.peg or 931456.3.1597_9.peg or 931456.3.1598_11.peg or 931456.3.1599_12.peg.
- H+ + Menaquinone 8 + NADH -> Menaquinol 8 + NAD+ in the cytosol. NADH dehydrogenase (menaquinone-8 & 0 protons) (EC 1.6.5.3), encoded by (DH45_RS11685 or DH45_RS11670) or DH45_RS09425.
- 2 H+ [cytosol] + Menaquinol 8 [cytosol] + 0.5 O2 [cytosol] -> H2O [cytosol] + 2 H+ [extracellular space] + Menaquinone 8 [cytosol]. cytochrome oxidase bd (menaquinol-8: 2 protons) (EC 1.10.3.12), encoded by 931456.3.1624.peg or 931456.3.1625.peg.
- 0.0079397 10-Formyltetrahydrofolate + 0.0079397 2-Demethylmenaquinone 8 + 0.0079397 5-Methyltetrahydrofolate + 0.0079397 acyl carrier protein + 0.0018061 Peptidoglycan polymer (n subunits) + 0.0079397 Adenosylcobalamin + 0.0018061 Anteisoheptadecanoyllipoteichoic acid (n=24), linked, unsubstituted + 0.0018061 Anteisoheptadecanoyllipoteichoic acid (n=24), linked, N-acetyl-D-glucosamine + 0.0018061 Anteisoheptadecanoyllipoteichoic acid (n=24), linked, D-alanine substituted + 0.0018061 Anteisoheptadecanoyllipoteichoic acid (n=24), linked, glucose substituted + 0.26756 L-alanine + 0.0079397 S-Adenosyl-L-methionine + 0.1934 L-arginine + 0.14833 L-asparagine + 0.14833 L-aspartate + 41.2914 ATP + 0.0079397 calcium(2+) + 0.0079397 Chloride + 0.0085871 cardiolipin (tetraoctadecanoyl, n-C18:0) + 0.0085871 cardiolipin (14-methyl-hexadecanoyl, anteiso-C17) + 0.0085871 cardiolipin (15-methyl-hexadecanoyl, iso-C17) + 0.0079397 CoA + 0.0079397 Co2+ + 0.026124 CTP + 0.0079397 Cu2+ + 0.056954 L-cysteine + 0.018062 dATP + 0.008816 dCTP + 0.008816 dGTP + DNA replication + 0.018062 dTTP + 0.0079397 FAD + 0.0079397 Fe2+ + 0.0079397 Fe3+ + 0.261 L-glutamine + 0.261 L-glutamate + 0.40933 Glycine + 0.0018061 glycerol teichoic acid (n=45), linked, unsubstituted + 0.0018061 glycerol teichoic acid (n=45), linked, D-ala substituted + 0.0018061 glycerol teichoic acid (n=45), linked, glucose substituted + 0.0079397 Reduced glutathione + 0.042403 GTP + 41.257 H+ + 0.081948 L-histidine + 0.0018061 Isoheptadecanoyllipoteichoic acid (n=24), linked, unsubstituted + 0.0018061 Isoheptadecanoyllipoteichoic acid (n=24), linked, N-acetyl-D-glucosamine + 0.0018061 Isoheptadecanoyllipoteichoic acid (n=24), linked, D-alanine substituted + 0.0018061 Isoheptadecanoyllipoteichoic acid (n=24), linked, glucose substituted + 0.27043 L-isoleucine + 0.0079397 potassium + 0.34746 L-leucine + 0.3237 L-lysine + 0.1135 L-methionine + 0.0079397 magnesium + 0.0079397 Mn2+ + 0.0079397 Menaquinone 8 + 0.0079397 NAD+ + 0.0079397 NADP+ + 0.0085871 phosphatidylethanolamine (dioctadecanoyl, n-C18:0) + 0.0085871 Phosphatidylethanolamine (14-methyl-hexadecanoyl, anteiso-C17) + 0.0085871 Phosphatidylethanolamine (15-methyl-hexadecanoyl, iso-C17) + 0.0085871 Phosphatidylglycerol (dioctadecanoyl, n-C18:0) + 0.0085871 Phosphatidylglycerol (14-methyl-hexadecanoyl, anteiso-C17) + 0.0085871 Phosphatidylglycerol (15-methyl-hexadecanoyl, iso-C17) + 0.17619 L-phenylalanine + 0.0079397 Protoheme + 0.16103 L-proline + Protein biosynthesis + 0.0079397 Putrescine + 0.0079397 Pyridoxal 5-phosphate + 0.0079397 Ubiquinone-8 + 0.0079397 Riboflavin + RNA transcription + 0.21675 L-serine + 0.0079397 Siroheme + 0.0079397 sulfate + 0.0079397 Spermidine + 0.0018061 Stearoyllipoteichoic acid (n=24), linked, unsubstituted + 0.0018061 Stearoyllipoteichoic acid (n=24), linked, N-acetyl-D-glucosamine + 0.0018061 Stearoyllipoteichoic acid (n=24), linked, D-alanine substituted + 0.0018061 Stearoyllipoteichoic acid (n=24), linked, glucose substituted + 0.0018061 minor teichoic acid (acetylgalactosamine glucose phosphate, n=30) + 0.001806 teichuronic acid (GlcA + GalNac, 45 repeating unit) + 0.0079397 5,6,7,8-Tetrahydrofolate + 0.0079397 Thiamine diphosphate + 0.18684 L-threonine + 0.054496 L-tryptophan + 0.11104 L-tyrosine + 0.0018061 Undecaprenyl diphosphate + 0.001806 UDP-D-glucuronate + 0.028225 UTP + 0.30772 L-valine + 0.0079397 Zinc -> 0.0072242 Peptidoglycan polymer (n-1 subunits) + 41.257 ADP + 0.0079397 apoprotein + Produced biomass + 0.0079397 Cobinamide + 0.0079397 5,6-Dimethylbenzimidazole + 45.354 H2O + 41.2491 phosphate + 0.1849 Diphosphate in the cytosol. bio1, no gene assigned.
- 2 H+ [cytosol] + Menaquinol 8 [cytosol] + Nitrate [cytosol] -> H2O [cytosol] + 2 H+ [extracellular space] + Menaquinone 8 [cytosol] + Nitrite [cytosol]. Nitrate reductase (Menaquinol-8) (EC 1.7.99.4), encoded by 931456.3.270_3.peg or 931456.3.271_4.peg or 931456.3.272_2.peg or 931456.3.273_1.peg.
- H+ + Menaquinol 8 + Trimethylamine N-oxide -> H2O + Menaquinone 8 + trimethylamine in the cytosol. Trimethylamine N-oxide reductase (menaquinol 8) (EC 1.6.6.9), no gene assigned.
- 2-Demethylmenaquinone 8 + H+ + NADH -> 2-Demethylmenaquinol 8 + NAD+ in the cytosol. NADH dehydrogenase (demethylmenaquinone-8 & 0 protons) (EC 1.6.5.3), encoded by (DH45_RS11685 or DH45_RS11670) or DH45_RS09425.
- 2-Demethylmenaquinol 8 + H+ + Trimethylamine N-oxide -> 2-Demethylmenaquinone 8 + H2O + trimethylamine in the cytosol. Trimethylamine N-oxide reductase (demethylmenaquinol 8) (EC 1.6.6.9), no gene assigned.